# Butanoate metabolism - Arthrobacter sp. 7749
KEGG pathway artq00650
Organism: Arthrobacter sp. 7749 (Prokaryotes > Bacteria > Actinomycetota > Arthrobacter)
The steps and any description are KEGG's general ones. This genome's genes are matched to them by orthology.
Class: Metabolism > Carbohydrate metabolism

GABA (gamma-Aminobutyrate) shunt (module M00027, partly present):
1) L-Glutamate => 4-Aminobutanoate. Reaction R00261. No gene is listed for this step.
2) 4-Aminobutanoate <=> Succinate semialdehyde. 4-Aminobutanoate + 2-Oxoglutarate <=> Succinate semialdehyde + L-Glutamate (R01648, EC 2.6.1.19). Catalysed by 4-aminobutyrate aminotransferase / (S)-3-amino-2-methylpropionate transaminase / 5-aminovalerate transaminase: gabT (CGQ24_06205), CGQ24_16320.
3) Succinate semialdehyde => Succinate. Succinate semialdehyde + NAD+ + H2O <=> Succinate + NADH + H+ (R00713, EC 1.2.1.16). Catalysed by succinate-semialdehyde dehydrogenase / glutarate-semialdehyde dehydrogenase: CGQ24_04650, CGQ24_10975, CGQ24_15220. Alternatively: Succinate semialdehyde + NADP+ + H2O <=> Succinate + NADPH + H+ (R00714, EC 1.2.1.16, 1.2.1.79). Catalysed by succinate-semialdehyde dehydrogenase / glutarate-semialdehyde dehydrogenase: CGQ24_04650, CGQ24_10975, CGQ24_15220.

Ketone body biosynthesis, acetyl-CoA => acetoacetate/3-hydroxybutyrate/acetone (module M00088, partly present):
1) Acetyl-CoA <=> Acetoacetyl-CoA. 2 Acetyl-CoA <=> CoA + Acetoacetyl-CoA (R00238, EC 2.3.1.9). Catalysed by acetyl-CoA C-acetyltransferase: CGQ24_01675, CGQ24_04660, CGQ24_10370, CGQ24_10865.
2) Acetoacetyl-CoA + Acetyl-CoA => (S)-3-Hydroxy-3-methylglutaryl-CoA. Reaction R01978. No gene is listed for this step.
3) (S)-3-Hydroxy-3-methylglutaryl-CoA => Acetoacetate + Acetyl-CoA. (S)-3-Hydroxy-3-methylglutaryl-CoA <=> Acetyl-CoA + Acetoacetate (R01360, EC 4.1.3.4). Catalysed by hydroxymethylglutaryl-CoA lyase: CGQ24_00665, CGQ24_01330.
4) Acetoacetate <=> (R)-3-Hydroxybutanoate. (R)-3-Hydroxybutanoate + NAD+ <=> Acetoacetate + NADH + H+ (R01361, EC 1.1.1.30). Catalysed by 3-hydroxybutyrate dehydrogenase: CGQ24_01405.
5) From the product of step 3: Acetoacetate => Acetone. Reaction R01366. No gene is listed for this step.

Further reactions:
  Acetoacetate <=> Acetoacetyl-CoA. Succinyl-CoA + Acetoacetate <=> Succinate + Acetoacetyl-CoA (R00410, EC 2.8.3.5). Catalysed by 3-oxoacid CoA-transferase subunit A: CGQ24_01685; 3-oxoacid CoA-transferase subunit B: CGQ24_01680.
  Propan-2-ol <=> Acetone. Propan-2-ol + NAD+ <=> Acetone + NADH + H+ (R10703, EC 1.1.1.-). Catalysed by alcohol dehydrogenase: CGQ24_10135.
  Succinate <=> Fumarate. Quinone + Succinate <=> Hydroquinone + Fumarate (R02164, EC 1.3.5.1). Catalysed by succinate dehydrogenase flavoprotein subunit: CGQ24_03675, CGQ24_15525; succinate dehydrogenase iron-sulfur subunit: CGQ24_15530; succinate dehydrogenase cytochrome b subunit: sdhC (CGQ24_15515); succinate dehydrogenase membrane anchor subunit: CGQ24_15520.
  Pyruvate => (S)-2-Acetolactate. (S)-2-Acetolactate + CO2 <=> 2 Pyruvate (R00226, EC 2.2.1.6). Catalysed by acetolactate synthase I/II/III large subunit: CGQ24_04415, CGQ24_05895, CGQ24_12010, CGQ24_16485; acetolactate synthase I/III small subunit: CGQ24_12005.
  Butanal => Butanoyl-CoA. Butanal + CoA + NAD+ <=> Butanoyl-CoA + NADH + H+ (R01172, EC 1.2.1.10). Catalysed by acetaldehyde dehydrogenase: CGQ24_03840.
  Crotonoyl-CoA <=> (S)-3-Hydroxybutanoyl-CoA. (S)-3-Hydroxybutanoyl-CoA <=> Crotonoyl-CoA + H2O (R03026, EC 4.2.1.150). Catalysed by short-chain-enoyl-CoA hydratase: CGQ24_00255, CGQ24_05800.
  (S)-3-Hydroxybutanoyl-CoA <=> Acetoacetyl-CoA. (S)-3-Hydroxybutanoyl-CoA + NADP+ <=> Acetoacetyl-CoA + NADPH + H+ (R01976, EC 1.1.1.157). Catalysed by 3-hydroxybutyryl-CoA dehydrogenase: CGQ24_05805, CGQ24_10235, CGQ24_16305.
  Succinyl-CoA <=> Succinate. Succinyl-CoA + Acetate <=> Acetyl-CoA + Succinate (R10343, EC 2.8.3.18). Catalysed by succinyl-CoA:acetate CoA-transferase: CGQ24_16735.
